One subsystem of SRR9222513.asm1 (Gibbons-Lab/2021_microbiome_course_data), a genome-scale metabolic model of an organism or community that the file does not name: 13 reactions and 2 genes.
The model file names no subsystems; reactions are grouped by the subsystem or pathway that their identifiers have in BiGG, VMH, KEGG or MetaCyc, so a group may be only a fragment of its pathway.

reaction | equation | compartment | EC | gene rule | PMID
Aminopeptidase  Ala His | L alaninylhistidine + H2O => L-Alanine + L-Histidine | cytosol | - | k141_179_1 or k141_49_81 | -
Aminopeptidase  Ala Leu | L alaninylleucine + H2O => L-Alanine + L-Leucine | cytosol | - | k141_179_1 or k141_49_81 | -
Hydrolysis of Leucylleucine in the small intestine for cellular uptake | H2O + Leucylleucine <=> 2 L-Leucine | cytosol | 3.4.13 | k141_179_1 or k141_49_81 | -
Aminopeptidase  Ala Thr | L alaninylthreonine + H2O => L-Alanine + L-Threonine | cytosol | - | k141_179_1 or k141_49_81 | -
Aminopeptidase  Ala Trp | L alaninyltryptophan + H2O => L-Alanine + L-Tryptophan | cytosol | - | k141_179_1 or k141_49_81 | -
Aminopeptidase  Gly Gln | L glycinylglutamine + H2O => L-Glutamine + Glycine | cytosol | - | k141_179_1 or k141_49_81 | -
Aminopeptidase  Gly Glu | L glycinylglutamate + H2O => L-Glutamate + Glycine | cytosol | - | k141_179_1 or k141_49_81 | -
Aminopeptidase  Gly Met | L Glycinylmethionine + H2O => Glycine + L-Methionine | cytosol | - | k141_179_1 or k141_49_81 | -
Aminopeptidase  Gly Ser | L glycinylserine + H2O => Glycine + L-Serine | cytosol | - | k141_179_1 or k141_49_81 | -
Aminopeptidase  His Gly | H2O + L histidinylglycine => Glycine + L-Histidine | cytosol | - | k141_179_1 or k141_49_81 | -
Aminopeptidase  His His | H2O + L histidinylhistidine => 2 L-Histidine | cytosol | - | k141_179_1 or k141_49_81 | -
Hydrolysis of glycylycine for uptake | Glycylglycine + H2O => 2 Glycine | cytosol | - | k141_179_1 or k141_49_81 | -
Hydrolysis of glycylphenylalanine | Glycylphenylalanine + H2O => Glycine + L-Phenylalanine | cytosol | 3.4.11.2 | k141_179_1 or k141_49_81 | -

Subsystem: Alternate Carbon and Nitrogen source, Dipeptide Metabolism